Path2Models BMID000000140604: Pentose and glucuronate interconversions
Organism: Leptospirillum ferrooxidans (strain C2-3)
3 reactions and 3 genes.
The model assigns no subsystems; reactions are grouped by the KEGG pathway of their KEGG reaction, so a group may be only a fragment of its pathway. Arrows are two-way because the pipeline did not curate directions.

1. D-Ribulose-5-phosphate 3-epimerase, EC 5.1.3.1
   D-xylulose 5-phosphate(2-) ⇌ D-ribulose 5-phosphate(2-)  (intracellular)
   Genes: LFE_2169

2. UTP:alpha-D-glucose-1-phosphate uridylyltransferase, EC 2.7.7.9
   H(+) + diphosphate(3-) + UDP-D-glucose(2-) ⇌ H(+) + UTP (3-) + alpha-D-glucose 1-phosphate(2-)  (intracellular)
   Genes: LFE_0193

3. UDP-glucose:NAD+ 6-oxidoreductase, EC 1.1.1.22
   H2O + UDP-D-glucose(2-) + 2 NAD(+) ⇌ 3 H(+) + 2 NADH(2-) + UDP-alpha-D-glucuronate(3-)  (intracellular)
   Genes: LFE_1041

Genes: LFE_2169, LFE_0193, LFE_1041